glutaminyl-tRNAgln biosynthesis via transamidation in an organism or community that the file does not name
Subsystem of GCA_000020225.1 (dienerlab/2026_strain_course), a genome-scale metabolic model of an organism or community that the file does not name. It holds 5 reactions and 2 genes.

reaction | equation | compartment | EC | gene rule | PMID
L-Glutamine amidohydrolase | H2O + L-Glutamine -> NH3 + L-Glutamate | cytosol | 3.5.1.38, 3.5.1.2 | CP001071_1_39 | -
L-Glutamate:tRNA(Glu) ligase (AMP-forming) | ATP + L-Glutamate + tRNA-Glu -> PPi + H+ + AMP + L-Glutamyl-tRNA-Glu | cytosol | 6.1.1.17 | CP001071_1_1899 | -
L-Asparagine amidohydrolase | H2O + L-Asparagine -> NH3 + L-Aspartate | cytosol | 3.5.1.38, 3.5.1.2 | CP001071_1_39 | -
L-Aspartate ammonia-lyase | L-Aspartate -> NH3 + Fumarate | cytosol | 3.5.1.38, 3.5.1.2 | CP001071_1_39 | -
D-Glutamine amidohydrolase | H2O + D-Glutamine -> NH3 + D-Glutamate | cytosol | 3.5.1.38, 3.5.1.2 | CP001071_1_39 | -

Genes: CP001071_1_39, CP001071_1_1899